blankName (saracardoso/Metabolic_Models): Transport reactions (part 12 of 21)
Organism: Homo sapiens
4034 reactions and 586 genes.

2093. MAR05453
   Na+ [cytosol] <=> Na+ [peroxisome]

2094. MAR07590
   acylglycerone-phosphate [cytosol] <=> acylglycerone-phosphate [peroxisome]

2095. MAR07596
   alkyl-glycerone-3-phosphate [cytosol] <=> alkyl-glycerone-3-phosphate [peroxisome]

2096. MAR07707
   glyoxalate [cytosol] => glyoxalate [peroxisome] Closed in the default model.

2097. MAR07771
   NAD+ [peroxisome] => NAD+ [cytosol] Closed in the default model.

2098. MAR07775
   NADH [cytosol] => NADH [peroxisome] Closed in the default model.

2099. MAR07777
   NADP+ [peroxisome] => NADP+ [cytosol]

2100. MAR07779
   NADPH [cytosol] => NADPH [peroxisome]

2101. MAR07782
   ADP [cytosol] => ADP [peroxisome] Closed in the default model.

2102. MAR07783
   AMP [cytosol] => AMP [peroxisome] Closed in the default model.

2103. MAR07785
   ATP [cytosol] => ATP [peroxisome] Closed in the default model.

2104. MAR07788
   FADH2 [cytosol] => FADH2 [peroxisome] Closed in the default model.

2105. MAR07790
   FAD [cytosol] => FAD [peroxisome] Closed in the default model.

2106. MAR08020
   1-piperideine-6-carboxylate [cytosol] => 1-piperideine-6-carboxylate [peroxisome] Closed in the default model.

2107. MAR08359
   acetaldehyde [cytosol] => acetaldehyde [peroxisome] Closed in the default model.

2108. MAR08414
   O2- [cytosol] <=> O2- [peroxisome]

2109. MAR08754
   hypoxanthine [cytosol] => hypoxanthine [peroxisome] Closed in the default model.

2110. MAR08756
   ethanol [cytosol] => ethanol [peroxisome] Closed in the default model.

2111. MAR08860
   urate [peroxisome] => urate [cytosol] Closed in the default model.

2112. MAR08926
   NH3 [cytosol] <=> NH3 [peroxisome]

2113. MAR09181
   D-arginine [cytosol] <=> D-arginine [peroxisome]

2114. MAR09680
   OAA [peroxisome] <=> OAA [cytosol]

2115. Transport of Oxaloacetate, Proton Symport (MAR10392)
   H+ [cytosol] + OAA [cytosol] => H+ [extracellular] + OAA [extracellular]
   Evidence: PMID 10722937 Closed in the default model.

2116. MAR01090
   acetyl-CoA [cytosol] <=> acetyl-CoA [nucleus]

2117. MAR01095
   H+ [cytosol] <=> H+ [nucleus]

2118. MAR04274
   deamido-NAD [cytosol] <=> deamido-NAD [nucleus]

2119. MAR04277
   NH3 [cytosol] <=> NH3 [nucleus]

2120. MAR04535
   CMP-N-acetylneuraminate [cytosol] <=> CMP-N-acetylneuraminate [nucleus]
   Genes: SLC35A1

2121. MAR04893
   H2O [cytosol] <=> H2O [nucleus]

2122. MAR04904
   O2 [cytosol] <=> O2 [nucleus]

2123. MAR04916
   CoA [cytosol] <=> CoA [nucleus]
   Evidence: PMID 14598172

2124. MAR05422
   PPi [cytosol] <=> PPi [nucleus]

2125. MAR05423
   CTP [cytosol] <=> CTP [nucleus]

2126. MAR06617
   thioredoxin [cytosol] <=> thioredoxin [nucleus]

2127. MAR06619
   oxidized thioredoxin [cytosol] <=> oxidized thioredoxin [nucleus]

2128. MAR07653
   5-pp-inspP5 [cytosol] => 5-pp-inspP5 [nucleus] Closed in the default model.

2129. MAR07664
   biocytin [cytosol] <=> biocytin [nucleus]

2130. MAR07712
   AMP [cytosol] <=> AMP [nucleus]

2131. MAR07763
   H2O2 [cytosol] <=> H2O2 [nucleus]

2132. MAR07764
   Pi [cytosol] <=> Pi [nucleus]

2133. MAR07765
   SAM [cytosol] <=> SAM [nucleus]

2134. MAR07767
   SAH [cytosol] <=> SAH [nucleus]

2135. MAR07773
   NAD+ [cytosol] <=> NAD+ [nucleus]

2136. MAR07786
   ATP [cytosol] <=> ATP [nucleus]

2137. MAR07792
   GTP [cytosol] <=> GTP [nucleus]

2138. MAR07795
   ITP [cytosol] => ITP [nucleus] Closed in the default model.

2139. MAR07796
   UTP [cytosol] <=> UTP [nucleus]
   Genes: (NUP160 and NUP133 and NUP37 and NUP98 and NUP107 and NUP43 and NUP85) or NUP50 or NUP188 or NUP93 or NUP88 or NUP155 or NUP153 or NUP214 or NUP210 or NUP42 or NUP54 or NUP58 or NUP210L or RANBP2 or NUP205 or NUP35 or NUP62CL or NUP62 or LENG9

2140. MAR07855
   dITP [cytosol] => dITP [nucleus] Closed in the default model.

2141. MAR07857
   dTTP [cytosol] => dTTP [nucleus] Closed in the default model.

2142. MAR07860
   dCTP [cytosol] <=> dCTP [nucleus]

2143. MAR07877
   dIDP [cytosol] => dIDP [nucleus] Closed in the default model.

2144. MAR08024
   [protein]-L-lysine [cytosol] => [protein]-L-lysine [nucleus] Closed in the default model.

2145. MAR08028
   [protein]-N6,N6,N6-trimethyl-L-lysine [nucleus] => [protein]-N6,N6,N6-trimethyl-L-lysine [endoplasmic reticulum]

2146. MAR08082
   cGMP [cytosol] => cGMP [nucleus] Closed in the default model.

2147. MAR08412
   O2- [cytosol] <=> O2- [nucleus]

2148. MAR08639
   DNA [cytosol] <=> DNA [nucleus]
   Genes: NUP160 and TPR and NDC1 and NUP133 and NUP37 and SEH1L and NUP50 and AAAS and NUP188 and RAE1 and NUP93 and NUP88 and NUP98 and NUP107 and NUP155 and GLE1 and NUP43 and NUP153 and NUP85 and NUP214 and NUP210 and NUP42 and NUP54 and NUP58 and RANBP2 and AHCTF1 and NUP205 and SEC13 and DDX19B and NUP35 and POM121 and NUP62

2149. MAR08789
   nicotinamide D-ribonucleotide [cytosol] => nicotinamide D-ribonucleotide [nucleus] Closed in the default model.

2150. MAR08837
   phosphatidylinositol-4,5-bisphosphate [cytosol] <=> phosphatidylinositol-4,5-bisphosphate [nucleus]

2151. MAR08838
   1-phosphatidyl-1D-myo-inositol-4-phosphate [cytosol] => 1-phosphatidyl-1D-myo-inositol-4-phosphate [nucleus] Closed in the default model.

2152. MAR08839
   1D-myo-inositol-1,3,4,5,6-pentakisphosphate [cytosol] <=> 1D-myo-inositol-1,3,4,5,6-pentakisphosphate [nucleus]

2153. MAR08840
   1D-myo-inositol-1,3,4,6-tetrakisphosphate [cytosol] <=> 1D-myo-inositol-1,3,4,6-tetrakisphosphate [nucleus]

2154. MAR08841
   1D-myo-inositol-1,4-bisphosphate [cytosol] => 1D-myo-inositol-1,4-bisphosphate [nucleus] Closed in the default model.

2155. MAR08842
   inositol-1-phosphate [cytosol] => inositol-1-phosphate [nucleus] Closed in the default model.

2156. MAR08843
   myo-inositol-hexakisphosphate [cytosol] => myo-inositol-hexakisphosphate [nucleus] Closed in the default model.

2157. MAR08844
   1D-myo-inositol-bisdiphosphate-tetrakisphosphate [cytosol] => 1D-myo-inositol-bisdiphosphate-tetrakisphosphate [nucleus] Closed in the default model.

2158. MAR08845
   triphosphate [cytosol] <=> triphosphate [nucleus]

2159. MAR08909
   IDP [cytosol] => IDP [nucleus] Closed in the default model.

2160. MAR09673
   tetrahydrobiopterin [nucleus] <=> tetrahydrobiopterin [cytosol]

2161. Transport of 5,6,7,8-Tetrahydrobiopterin (MAR10489)
   tetrahydrobiopterin [cytosol] <=> tetrahydrobiopterin [extracellular]
   Evidence: PMID 24870542

2162. MAR09674
   1,2-diacylglycerol-LD-TAG pool [nucleus] => 1,2-diacylglycerol-LD-TAG pool [cytosol] Closed in the default model.

2163. Diacylglycerol Transport (MAR00142), EC 2.7.1.107
   1,2-diacylglycerol-LD-TAG pool [extracellular] <=> 1,2-diacylglycerol-LD-TAG pool [cytosol]

2164. MAR00791
   D-galactosyl-N-acylsphingosine [cytosol] <=> D-galactosyl-N-acylsphingosine [lysosome]

2165. MAR00796
   SM pool [cytosol] <=> SM pool [lysosome]

2166. MAR05249
   SM pool [lysosome] => SM pool [endoplasmic reticulum] Closed in the default model.

2167. MAR00798
   sphingosine [cytosol] <=> sphingosine [lysosome]

2168. MAR00802
   globotriaosylceramide [cytosol] <=> globotriaosylceramide [lysosome]

2169. MAR00831
   GM1 [cytosol] => GM1 [lysosome] Closed in the default model.

2170. MAR00913
   psychosine [cytosol] => psychosine [lysosome] Closed in the default model.

2171. MAR00929
   PAPS [cytosol] => PAPS [lysosome] Closed in the default model.

2172. MAR02087
   4-hydroxy-17beta-estradiol [cytosol] <=> 4-hydroxy-17beta-estradiol [lysosome]

2173. MAR02090
   17beta-estradiol-3,4-semiquinone [cytosol] <=> 17beta-estradiol-3,4-semiquinone [lysosome]

2174. MAR02101
   17beta-estradiol-2,3-semiquinone [cytosol] <=> 17beta-estradiol-2,3-semiquinone [lysosome]

2175. MAR03987
   chitobiose [extracellular] => chitobiose [lysosome]
   Evidence: PMID 17267599

2176. MAR04887
   H2O [cytosol] => H2O [lysosome]
   Evidence: PMID 3888072, 4684694

2177. MAR04907
   ADP [lysosome] + ATP [cytosol] => ADP [cytosol] + ATP [lysosome]
   Genes: NME1-NME2 or NME3 or NME4 or NME5 or NME7 or AK9 or NME6 or NME1 or NME2
   Evidence: PMID 1459, 18406340, 8132483, 14598172

2178. MAR04962
   N-acetylglucosamine [lysosome] => N-acetylglucosamine [cytosol]
   Evidence: PMID 3988731, 6706970, 7050120

2179. MAR04960
   N-acetylglucosamine [cytosol] => N-acetylglucosamine [endoplasmic reticulum]
   Evidence: PMID 3988731, 6706970, 7050120 Closed in the default model.

2180. MAR05047
   Pi [lysosome] => Pi [cytosol]
   Genes: SLC25A19
   Evidence: PMID 8691743

2181. MAR05048
   arginine [lysosome] => arginine [cytosol]
   Genes: SLC36A1
   Evidence: PMID 17466261, 7718542, 10049700, 10072483, 10391915, 10574970, 11004451, 11311135, 11389679, 11557028, 11564694, 11742812, 11827462, 12117417, 12824232, 14574404, 14770310, 7690540, 9751058, 9759917, 12883891, 16288981, 1904693, 4424190, 6432599, 9868191, 15465786, 16082501

2182. MAR05049
   asparagine [lysosome] => asparagine [cytosol]
   Genes: SLC36A1
   Evidence: PMID 11452978

2183. MAR05050
   aspartate [lysosome] => aspartate [cytosol]
   Genes: SLC36A1

2184. MAR05051
   cysteine [lysosome] => cysteine [cytosol]
   Genes: SLC36A1
   Evidence: PMID 911815

2185. MAR05052
   glutamine [lysosome] => glutamine [cytosol]
   Genes: SLC36A1
   Evidence: PMID 11311135, 11742806, 15280038, 16785209, 9829974

2186. MAR05053
   glycine [lysosome] => glycine [cytosol]
   Genes: SLC36A1
   Evidence: PMID 16171773, 911815 Closed in the default model.

2187. MAR05054
   histidine [lysosome] => histidine [cytosol]
   Genes: SLC36A1
   Evidence: PMID 14770310, 11004451, 15465786, 16082501, 17466261, 7718542, 10049700, 10072483, 10391915, 10574970, 11311135, 11389679, 11557028, 11564694, 11742812, 11827462, 12117417, 12824232, 14574404, 7690540, 9751058, 9759917, 12883891, 16288981, 1904693, 4424190, 6432599, 9868191 Closed in the default model.

2188. MAR05055
   leucine [lysosome] => leucine [cytosol]
   Genes: SLC36A1
   Evidence: PMID 911815, 12930836, 16288981

2189. MAR05056
   lysine [lysosome] => lysine [cytosol]
   Genes: SLC36A1
   Evidence: PMID 17466261, 7718542, 10049700, 10072483, 10391915, 10574970, 11004451, 11311135, 11389679, 11557028, 11564694, 11742812, 11827462, 12117417, 12824232, 14574404, 14770310, 7690540, 9751058, 9759917, 12883891, 16288981, 1904693, 4424190, 6432599, 9868191, 15465786, 16082501

2190. MAR05057
   methionine [lysosome] => methionine [cytosol]
   Genes: SLC36A1
   Evidence: PMID 12930836, 16288981, 911815, 10049700, 10574970, 11389679, 11557028, 11564694, 12824232, 14574404

2191. MAR05058
   phenylalanine [lysosome] => phenylalanine [cytosol]
   Genes: SLC36A1
   Evidence: PMID 10049700, 10574970, 11389679, 11557028, 11564694, 12824232, 14574404

2192. MAR05059
   proline [lysosome] => proline [cytosol]
   Genes: SLC36A1
   Evidence: PMID 11004451, 911815 Closed in the default model.

2193. MAR05060
   serine [lysosome] => serine [cytosol]
   Genes: SLC36A1
   Evidence: PMID 11004451, 911815

2194. MAR05061
   tryptophan [lysosome] => tryptophan [cytosol]
   Genes: SLC36A1

2195. MAR05062
   tyrosine [lysosome] => tyrosine [cytosol]
   Genes: OCA2 or SLC36A1
   Evidence: PMID 12930836, 16288981, 911815, 10049700, 10574970, 11389679, 11557028, 11564694, 12824232, 14574404

2196. MAR05063
   valine [lysosome] => valine [cytosol]
   Genes: SLC36A1

2197. MAR05064
   alanine [lysosome] => alanine [cytosol]
   Genes: SLC36A1
   Evidence: PMID 4684694, 911815 Closed in the default model.

2198. MAR05065
   isoleucine [lysosome] => isoleucine [cytosol]
   Genes: SLC36A1
   Evidence: PMID 11004451, 11078698, 11311135, 11742806, 16785209, 911815

2199. MAR05066
   threonine [lysosome] => threonine [cytosol]
   Genes: SLC36A1
   Evidence: PMID 911815

2200. MAR05067
   glutamate [lysosome] => glutamate [cytosol]
   Genes: SLC36A1

2201. MAR05226
   GM2A [cytosol] => GM2A [lysosome] Closed in the default model.

2202. MAR05228
   apocytochrome-C [cytosol] => apocytochrome-C [lysosome] Closed in the default model.

2203. MAR05230
   LPL [cytosol] => LPL [lysosome] Closed in the default model.

2204. MAR07199
   [protein]-L-serine [cytosol] => [protein]-L-serine [lysosome] Closed in the default model.

2205. MAR07198
   [protein]-L-serine [lysosome] <=> [protein]-L-serine [endoplasmic reticulum]

2206. MAR07432
   [protein]-L-serine [Golgi apparatus] <=> [protein]-L-serine [lysosome]

2207. MAR07252
   D-xylose [lysosome] => D-xylose [cytosol]

2208. MAR08867
   D-xylose [cytosol] <=> D-xylose [extracellular]
   Genes: SLC2A3

2209. MAR07283
   [protein]-L-asparagine [cytosol] <=> [protein]-L-asparagine [lysosome]

2210. MAR07284
   [protein]-L-asparagine [lysosome] <=> [protein]-L-asparagine [endoplasmic reticulum]

2211. MAR07430
   mannose [lysosome] => mannose [cytosol]

2212. MAR04973
   mannose [cytosol] <=> mannose [extracellular]
   Genes: SLC2A3 or SLC2A1 or SLC2A2
   Evidence: PMID 12750891

2213. MAR04975
   mannose [extracellular] + Na+ [extracellular] => mannose [cytosol] + Na+ [cytosol]
   Genes: SLC5A9 Closed in the default model.

2214. MAR07470
   UDP-N-acetyl-D-galactosamine [cytosol] <=> UDP-N-acetyl-D-galactosamine [lysosome]

2215. MAR07711
   AMP [cytosol] <=> AMP [lysosome]

2216. MAR07720
   CMP [cytosol] <=> CMP [lysosome]

2217. MAR07724
   dTMP [cytosol] <=> dTMP [lysosome]

2218. MAR07730
   CoA [cytosol] <=> CoA [lysosome]

2219. MAR07732
   dephospho-CoA [cytosol] <=> dephospho-CoA [lysosome]

2220. MAR07762
   H2O2 [cytosol] => H2O2 [lysosome] Closed in the default model.

2221. MAR07799
   ATP [cytosol] + 3 H+ [cytosol] + H2O [cytosol] => ADP [cytosol] + 4 H+ [lysosome] + Pi [cytosol]
   Genes: ATP6V0A1 or ATP6V1H or ATP6AP1 or ATP6V0A4 or TCIRG1 or ATP6V0B or ATP6V0D2 or ATP6V0D1 or ATP6V0A2 or ATP6V0C Closed in the default model.

2222. MAR07907
   de-Fuc form of PA6 [extracellular] => de-Fuc form of PA6 [lysosome] Closed in the default model.

2223. MAR07927
   10-formyl-THF [cytosol] <=> 10-formyl-THF [lysosome]

2224. MAR08118
   pentaglutamyl-folate(DHF) [cytosol] => pentaglutamyl-folate(DHF) [lysosome] Closed in the default model.

2225. MAR08131
   dihydrofolate [cytosol] <=> dihydrofolate [lysosome]

2226. MAR08196
   beta-GalNAc-globoside [cytosol] <=> beta-GalNAc-globoside [lysosome]

2227. MAR08200
   alpha-GalNAc-globoside [cytosol] <=> alpha-GalNAc-globoside [lysosome]

2228. MAR08203
   globoside [cytosol] <=> globoside [lysosome]

2229. MAR08208
   sulfatide galactocerebroside [cytosol] <=> sulfatide galactocerebroside [lysosome]

2230. MAR08216
   digalactosylceramide [cytosol] <=> digalactosylceramide [lysosome]

2231. MAR08370
   N-acetylgalactosamine [lysosome] => N-acetylgalactosamine [cytosol]

2232. MAR08193
   N-acetylgalactosamine [cytosol] <=> N-acetylgalactosamine [Golgi apparatus]

2233. N-Acetylgalactosamine Export (MAR11322)
   N-acetylgalactosamine [cytosol] => N-acetylgalactosamine [extracellular]
   Evidence: PMID 25901891 Closed in the default model.

2234. MAR08588
   maltose [cytosol] <=> maltose [lysosome]

2235. MAR08590
   maltotriose [cytosol] <=> maltotriose [lysosome]

2236. MAR08753
   methanol [cytosol] => methanol [lysosome] Closed in the default model.

2237. MAR08765
   galactose [lysosome] => galactose [cytosol]

2238. MAR04858
   galactose [cytosol] => galactose [extracellular]
   Genes: SLC2A3 or SLC2A1 or SLC2A8 or SLC2A2 or SLC2A10
   Evidence: PMID 11780753, 11882499, 12750891, 16669350, 1701966, 3399500 Closed in the default model.

2239. MAR08876
   galactose [extracellular] + Na+ [extracellular] => galactose [cytosol] + Na+ [cytosol]
   Genes: SLC5A9 Closed in the default model.

2240. MAR08877
   galactose [extracellular] + 2 Na+ [extracellular] => galactose [cytosol] + 2 Na+ [cytosol]
   Genes: SLC5A1 Closed in the default model.

2241. Transport of D-Galactose from Extracellular Space to Cytosol of Mucosal Cells in Small Intestine (MAR06894)
   ATP [cytosol] + galactose [extracellular] + H2O [cytosol] + 2 Na+ [extracellular] => ADP [cytosol] + galactose [cytosol] + H+ [cytosol] + 2 Na+ [cytosol] + Pi [cytosol]
   Genes: SLC5A1
   Evidence: PMID 20522896, 14642859 Closed in the default model.

2242. D-Galactose Transport via Proton Symport (MAR11410), EC 2.4.1.92
   galactose [extracellular] + 2 H+ [extracellular] => galactose [cytosol] + 2 H+ [cytosol]
   Genes: SLC5A1
   Evidence: PMID 11024018, 11034615, 12748858, 2490366, 8063771 Closed in the default model.

2243. MAR08858
   UDP [cytosol] <=> UDP [lysosome]

2244. MAR08875
   6-deoxy-L-galactose [lysosome] => 6-deoxy-L-galactose [cytosol]

2245. MAR08885
   glucose [lysosome] => glucose [cytosol]

2246. MAR05029
   glucose [cytosol] => glucose [extracellular]
   Genes: SLC2A3 or SLC2A9 or SLC2A1 or SLC2A11 or SLC2A8 or SLC5A2 or SLC2A5 or SLC2A12 or SLC2A6 or SLC2A2 or SLC2A14 or SLC2A4 or SLC2A7 or SLC2A10
   Evidence: PMID 11780753, 11780754, 11882499, 16314530, 16669350, 9770484 Closed in the default model.

2247. MAR05450
   glucose [extracellular] + Na+ [extracellular] => glucose [cytosol] + Na+ [cytosol]
   Genes: SLC5A9 or SLC5A2 or SLC5A12 or SLC5A10 or SLC5A11
   Evidence: PMID 12748858 Closed in the default model.

2248. MAR07675
   glucose [cytosol] <=> glucose [Golgi apparatus]
   Genes: SLC2A1

2249. MAR05027
   glucose [cytosol] => glucose [endoplasmic reticulum]
   Genes: SLC2A1
   Evidence: PMID 11780753, 11780754, 11882499, 16314530, 16669350, 9770484 Closed in the default model.

2250. Glucose Transport via Membrane Vesicle (MAR01377), EC 3.2.1.31
   glucose [endoplasmic reticulum] => glucose [extracellular]
   Evidence: PMID 11882499

2251. MAR08884
   glucose [extracellular] + 2 Na+ [extracellular] => glucose [cytosol] + 2 Na+ [cytosol]
   Genes: SLC5A1 Closed in the default model.

2252. Transport of D-Glucose  via Proton Symport (MAR01378), EC 3.2.1.50
   glucose [extracellular] + 2 H+ [extracellular] => glucose [cytosol] + 2 H+ [cytosol]
   Genes: SLC5A1
   Evidence: PMID 11024018, 11034615, 12748858, 2490366, 8063771 Closed in the default model.

2253. Transport of D-Glucose from Extracellular Space to Cytosol of Mucosal Cells in Small Intestine (MAR06895)
   ATP [cytosol] + glucose [extracellular] + H2O [cytosol] + 2 Na+ [extracellular] => ADP [cytosol] + glucose [cytosol] + H+ [cytosol] + 2 Na+ [cytosol] + Pi [cytosol]
   Genes: SLC5A1
   Evidence: PMID 20522896, 14642859 Closed in the default model.

2254. MAR08908
   H+ [cytosol] + L-iduronic acid [cytosol] <=> H+ [lysosome] + L-iduronic acid [lysosome]
   Genes: SLC17A5

2255. MAR09672
   fatty acid pool [lysosome] => fatty acid pool [cytosol]

2256. MAR08720
   fatty acid pool [cytosol] => fatty acid pool [extracellular] Closed in the default model.

2257. fatty acid pool transport (Cytosol to Peroxisome) (MAR10039)
   fatty acid pool [cytosol] <=> fatty acid pool [peroxisome]

2258. MAR00612
   CDP-diacylglycerol-LD-PI pool [lysosome] => CDP-diacylglycerol-LD-PI pool [endoplasmic reticulum]

2259. MAR04961
   N-acetylglucosamine [lysosome] => N-acetylglucosamine [endoplasmic reticulum]
   Evidence: PMID 3988731, 6706970, 7050120 Closed in the default model.

2260. MAR05250
   PI pool [lysosome] => PI pool [endoplasmic reticulum]

2261. MAR00467
   PI pool [cytosol] <=> PI pool [endoplasmic reticulum]

2262. MAR05251
   PC-LD pool [lysosome] => PC-LD pool [endoplasmic reticulum]

2263. MAR00461
   PC-LD pool [cytosol] <=> PC-LD pool [endoplasmic reticulum]
   Genes: PCTP

2264. MAR05252
   PE-LD pool [lysosome] => PE-LD pool [endoplasmic reticulum]

2265. Transport of Lysophosphatidylethanolamine (MAR07178)
   2 PE-LD pool [cytosol] <=> 2 PE-LD pool [endoplasmic reticulum]
   Genes: FABP1
   Evidence: PMID 9555061, 18511927, 9054409, 9082452, 19019918

2266. MAR05253
   PS-LD pool [lysosome] => PS-LD pool [endoplasmic reticulum]

2267. MAR00466
   PS-LD pool [cytosol] <=> PS-LD pool [endoplasmic reticulum]

2268. MAR05255
   2-lysolecithin pool [lysosome] => 2-lysolecithin pool [endoplasmic reticulum]

2269. MAR00462
   2-lysolecithin pool [cytosol] <=> 2-lysolecithin pool [endoplasmic reticulum]

2270. MAR09738
   (10Z)-heptadecenoic acid [lysosome] => (10Z)-heptadecenoic acid [cytosol]

2271. MAR09739
   (11Z,14Z)-eicosadienoic acid [lysosome] => (11Z,14Z)-eicosadienoic acid [cytosol]

2272. MAR09740
   (11Z,14Z,17Z)-eicosatrienoic acid [lysosome] => (11Z,14Z,17Z)-eicosatrienoic acid [cytosol]

2273. MAR09741
   (13Z)-eicosenoic acid [lysosome] => (13Z)-eicosenoic acid [cytosol]

2274. MAR09742
   (13Z)-octadecenoic acid [lysosome] => (13Z)-octadecenoic acid [cytosol]

2275. MAR09743
   (13Z,16Z)-docosadienoic acid [lysosome] => (13Z,16Z)-docosadienoic acid [cytosol]

2276. MAR09744
   (4Z,7Z,10Z,13Z,16Z)-DPA [lysosome] => (4Z,7Z,10Z,13Z,16Z)-DPA [cytosol]

2277. MAR09745
   (6Z,9Z)-octadecadienoic acid [lysosome] => (6Z,9Z)-octadecadienoic acid [cytosol]

2278. MAR09746
   (6Z,9Z,12Z,15Z,18Z)-TPA [lysosome] => (6Z,9Z,12Z,15Z,18Z)-TPA [cytosol]

2279. MAR09747
   (6Z,9Z,12Z,15Z,18Z,21Z)-THA [lysosome] => (6Z,9Z,12Z,15Z,18Z,21Z)-THA [cytosol]

2280. MAR09748
   (7Z)-octadecenoic acid [lysosome] => (7Z)-octadecenoic acid [cytosol]

2281. MAR09749
   (7Z)-tetradecenoic acid [lysosome] => (7Z)-tetradecenoic acid [cytosol]

2282. MAR09750
   (9E)-tetradecenoic acid [lysosome] => (9E)-tetradecenoic acid [cytosol]

2283. MAR09751
   (9Z,12Z,15Z,18Z)-TTA [lysosome] => (9Z,12Z,15Z,18Z)-TTA [cytosol]

2284. MAR09752
   (9Z,12Z,15Z,18Z,21Z)-TPA [lysosome] => (9Z,12Z,15Z,18Z,21Z)-TPA [cytosol]

2285. MAR09753
   10,13,16,19-docosatetraenoic acid [lysosome] => 10,13,16,19-docosatetraenoic acid [cytosol]

2286. MAR09754
   10,13,16-docosatriynoic acid [lysosome] => 10,13,16-docosatriynoic acid [cytosol]

2287. MAR09755
   12,15,18,21-tetracosatetraenoic acid [lysosome] => 12,15,18,21-tetracosatetraenoic acid [cytosol]

2288. MAR09756
   13,16,19-docosatrienoic acid [lysosome] => 13,16,19-docosatrienoic acid [cytosol]

2289. MAR09757
   7-palmitoleic acid [lysosome] => 7-palmitoleic acid [cytosol]

2290. MAR09758
   8,11-eicosadienoic acid [lysosome] => 8,11-eicosadienoic acid [cytosol]

2291. MAR09759
   9-eicosenoic acid [lysosome] => 9-eicosenoic acid [cytosol]

2292. MAR09760
   9-heptadecylenic acid [lysosome] => 9-heptadecylenic acid [cytosol]

2293. MAR09761
   adrenic acid [lysosome] => adrenic acid [cytosol]

2294. MAR09762
   arachidonate [lysosome] => arachidonate [cytosol]

2295. MAR09763
   behenic acid [lysosome] => behenic acid [cytosol]

2296. MAR09764
   cerotic acid [lysosome] => cerotic acid [cytosol]

2297. MAR09765
   cis-cetoleic acid [lysosome] => cis-cetoleic acid [cytosol]

2298. MAR09766
   cis-erucic acid [lysosome] => cis-erucic acid [cytosol]

2299. MAR09767
   cis-gondoic acid [lysosome] => cis-gondoic acid [cytosol]

2300. MAR09768
   cis-vaccenic acid [lysosome] => cis-vaccenic acid [cytosol]

2301. MAR09769
   DHA [lysosome] => DHA [cytosol]

2302. MAR09770
   dihomo-gamma-linolenate [lysosome] => dihomo-gamma-linolenate [cytosol]

2303. MAR09771
   DPA [lysosome] => DPA [cytosol]

2304. MAR09772
   eicosanoate [lysosome] => eicosanoate [cytosol]

2305. MAR09773
   elaidate [lysosome] => elaidate [cytosol]

2306. MAR09774
   EPA [lysosome] => EPA [cytosol]

2307. MAR09775
   gamma-linolenate [lysosome] => gamma-linolenate [cytosol]

2308. MAR09776
   henicosanoic acid [lysosome] => henicosanoic acid [cytosol]

2309. MAR09777
   lauric acid [lysosome] => lauric acid [cytosol]

2310. MAR09778
   lignocerate [lysosome] => lignocerate [cytosol]

2311. MAR09779
   linoleate [lysosome] => linoleate [cytosol]

2312. MAR09780
   linolenate [lysosome] => linolenate [cytosol]

2313. MAR09781
   margaric acid [lysosome] => margaric acid [cytosol]

2314. MAR09782
   mead acid [lysosome] => mead acid [cytosol]

2315. MAR09783
   myristic acid [lysosome] => myristic acid [cytosol]

2316. MAR09784
   nervonic acid [lysosome] => nervonic acid [cytosol]

2317. MAR00339
   ATP [cytosol] + H2O [cytosol] + nervonic acid [cytosol] => ADP [cytosol] + H+ [cytosol] + nervonic acid [extracellular] + Pi [cytosol]
   Genes: ABCA1 Closed in the default model.

2318. MAR00336
   nervonic acid [extracellular] => nervonic acid [cytosol]
   Genes: SLC27A6 or FABP3 or SLC27A1 or CD36 or SLC27A3 or FABP2 or FABP1 or FABP7 or FABP5 or SLC27A4 or FABP6 or FABP4 or FABP12 or FABP9 Closed in the default model.

2319. MAR08947, EC 6.2.1.-
   Na+ [extracellular] + nervonic acid [extracellular] => Na+ [cytosol] + nervonic acid [cytosol]
   Genes: SLC27A6 or SLC27A1 or SLC27A3 or SLC27A4

2320. Transport of 15-Tetracosenoate, Diffusion (MAR11581)
   ATP [cytosol] + H2O [cytosol] + nervonic acid [extracellular] => ADP [cytosol] + H+ [cytosol] + nervonic acid [cytosol] + Pi [cytosol]
   Genes: SLC27A5 or SLC27A6 or SLC27A1 or SLC27A2 or SLC27A3 or SLC27A4
   Evidence: PMID 16868315, 17901542, 16357361, 17495600 Closed in the default model.

2321. MAR09785
   nonadecylic acid [lysosome] => nonadecylic acid [cytosol]

2322. MAR00281
   ATP [cytosol] + H2O [cytosol] + nonadecylic acid [cytosol] => ADP [cytosol] + H+ [cytosol] + nonadecylic acid [extracellular] + Pi [cytosol]
   Genes: ABCA1 Closed in the default model.

2323. MAR00278
   nonadecylic acid [extracellular] => nonadecylic acid [cytosol]
   Genes: SLC27A6 or FABP3 or SLC27A1 or CD36 or SLC27A3 or FABP2 or FABP1 or FABP7 or FABP5 or SLC27A4 or FABP6 or FABP4 or FABP12 or FABP9

2324. MAR09786
   oleate [lysosome] => oleate [cytosol]

2325. MAR00265
   ATP [cytosol] + H2O [cytosol] + oleate [cytosol] => ADP [cytosol] + H+ [cytosol] + oleate [extracellular] + Pi [cytosol]
   Genes: ABCA1
   Evidence: PMID 16858612

2326. MAR00262
   oleate [extracellular] => oleate [cytosol]
   Genes: SLC27A6 or FABP3 or SLC27A1 or CD36 or SLC27A3 or FABP2 or FABP1 or FABP7 or FABP5 or SLC27A4 or FABP6 or FABP4 or FABP12 or FABP9
   Evidence: PMID 12883891, 12856180, 11023036, 1554704, 18021224, 4553030, 793184, 8725559, 8781017, 12739169 Closed in the default model.

2327. MAR08940, EC 6.2.1.-
   Na+ [extracellular] + oleate [extracellular] => Na+ [cytosol] + oleate [cytosol]
   Genes: SLC27A6 or SLC27A1 or SLC27A3 or SLC27A4 Closed in the default model.

2328. Uptake of Octadecenoate (MAR07156)
   ATP [cytosol] + CoA [cytosol] + oleate [extracellular] => AMP [cytosol] + oleoyl-CoA [cytosol] + PPi [cytosol]
   Genes: SLC27A4
   Evidence: PMID 10518211, 20086080, 12856180, 26635907 Closed in the default model.

2329. Fatty Acid Intracellular Transport (MAR01562)
   oleoyl-CoA [cytosol] <=> oleoyl-CoA [peroxisome]

2330. Postulated Transport Reaction (MAR02377), EC 2.3.1.86
   oleoyl-CoA [cytosol] => oleoyl-CoA [mitochondria] Closed in the default model.

2331. MAR09787
   omega-3-arachidonic acid [lysosome] => omega-3-arachidonic acid [cytosol]

2332. MAR00359
   ATP [cytosol] + H2O [cytosol] + omega-3-arachidonic acid [cytosol] => ADP [cytosol] + H+ [cytosol] + omega-3-arachidonic acid [extracellular] + Pi [cytosol]
   Genes: ABCA1 Closed in the default model.

2333. MAR00356
   omega-3-arachidonic acid [extracellular] => omega-3-arachidonic acid [cytosol]
   Genes: SLC27A6 or FABP3 or SLC27A1 or CD36 or SLC27A3 or FABP2 or FABP1 or FABP7 or FABP5 or SLC27A4 or FABP6 or FABP4 or FABP12 or FABP9

2334. MAR09788
   palmitate [lysosome] => palmitate [cytosol]

2335. MAR09789
   palmitolate [lysosome] => palmitolate [cytosol]

2336. MAR09790
   pentadecylic acid [lysosome] => pentadecylic acid [cytosol]

2337. MAR00215
   ATP [cytosol] + H2O [cytosol] + pentadecylic acid [cytosol] => ADP [cytosol] + H+ [cytosol] + pentadecylic acid [extracellular] + Pi [cytosol]
   Genes: ABCA1 Closed in the default model.

2338. MAR00212
   pentadecylic acid [extracellular] => pentadecylic acid [cytosol]
   Genes: SLC27A6 or FABP3 or SLC27A1 or CD36 or SLC27A3 or FABP2 or FABP1 or FABP7 or FABP5 or SLC27A4 or FABP6 or FABP4 or FABP12 or FABP9

2339. MAR09791
   physeteric acid [lysosome] => physeteric acid [cytosol]

2340. MAR00211
   ATP [cytosol] + H2O [cytosol] + physeteric acid [cytosol] => ADP [cytosol] + H+ [cytosol] + physeteric acid [extracellular] + Pi [cytosol]
   Genes: ABCA1

2341. MAR00208
   physeteric acid [extracellular] => physeteric acid [cytosol]
   Genes: SLC27A6 or FABP3 or SLC27A1 or CD36 or SLC27A3 or FABP2 or FABP1 or FABP7 or FABP5 or SLC27A4 or FABP6 or FABP4 or FABP12 or FABP9 Closed in the default model.

2342. MAR09792
   stearate [lysosome] => stearate [cytosol]

2343. MAR00253
   ATP [cytosol] + H2O [cytosol] + stearate [cytosol] => ADP [cytosol] + H+ [cytosol] + Pi [cytosol] + stearate [extracellular]
   Genes: ABCA1
   Evidence: PMID 16858612

2344. MAR00248
   stearate [extracellular] => stearate [cytosol]
   Genes: SLC27A6 or FABP3 or SLC27A1 or CD36 or SLC27A3 or FABP2 or FABP1 or FABP7 or FABP5 or SLC27A4 or FABP6 or FABP4 or FABP12 or FABP9
   Evidence: PMID 12883891, 12856180, 11023036, 1554704, 18021224, 4553030, 793184, 8725559, 8781017, 12739169 Closed in the default model.

2345. MAR08941, EC 6.2.1.-
   Na+ [extracellular] + stearate [extracellular] => Na+ [cytosol] + stearate [cytosol]
   Genes: SLC27A6 or SLC27A1 or SLC27A3 or SLC27A4 Closed in the default model.

2346. Uptake of Octadecanoate (N-C18:0) (MAR08983)
   ATP [cytosol] + CoA [cytosol] + stearate [extracellular] => AMP [cytosol] + PPi [cytosol] + stearoyl-CoA [cytosol]
   Evidence: PMID 10518211, 20086080, 12856180, 26635907 Closed in the default model.

2347. Fatty Acid Intracellular Transport (MAR01719), EC 2.4.99.7
   stearoyl-CoA [cytosol] <=> stearoyl-CoA [peroxisome]

2348. Transport of Stearoyl Coenzyme A from Cytosol to Peroxisomes (MAR06812)
   ATP [cytosol] + H2O [cytosol] + stearoyl-CoA [cytosol] => ADP [cytosol] + H+ [cytosol] + Pi [cytosol] + stearoyl-CoA [peroxisome]
   Genes: ABCD1

2349. MAR09793
   stearidonic acid [lysosome] => stearidonic acid [cytosol]
   Genes: SLC27A5

2350. MAR00355
   ATP [cytosol] + H2O [cytosol] + stearidonic acid [cytosol] => ADP [cytosol] + H+ [cytosol] + Pi [cytosol] + stearidonic acid [extracellular]
   Genes: ABCA1 Closed in the default model.

2351. MAR00352
   stearidonic acid [extracellular] => stearidonic acid [cytosol]
   Genes: SLC27A6 or FABP3 or SLC27A1 or CD36 or SLC27A3 or FABP2 or FABP1 or FABP7 or FABP5 or SLC27A4 or FABP6 or FABP4 or FABP12 or FABP9

2352. MAR09794
   tricosanoic acid [lysosome] => tricosanoic acid [cytosol]

2353. MAR00329
   ATP [cytosol] + H2O [cytosol] + tricosanoic acid [cytosol] => ADP [cytosol] + H+ [cytosol] + Pi [cytosol] + tricosanoic acid [extracellular]
   Genes: ABCA1

2354. MAR00326
   tricosanoic acid [extracellular] => tricosanoic acid [cytosol]
   Genes: SLC27A6 or FABP3 or SLC27A1 or CD36 or SLC27A3 or FABP2 or FABP1 or FABP7 or FABP5 or SLC27A4 or FABP6 or FABP4 or FABP12 or FABP9 Closed in the default model.

2355. MAR09795
   tridecylic acid [lysosome] => tridecylic acid [cytosol]

2356. MAR00194
   ATP [cytosol] + H2O [cytosol] + tridecylic acid [cytosol] => ADP [cytosol] + H+ [cytosol] + Pi [cytosol] + tridecylic acid [extracellular]
   Genes: ABCA1

2357. MAR00191
   tridecylic acid [extracellular] => tridecylic acid [cytosol]
   Genes: SLC27A6 or FABP3 or SLC27A1 or CD36 or SLC27A3 or FABP2 or FABP1 or FABP7 or FABP5 or SLC27A4 or FABP6 or FABP4 or FABP12 or FABP9 Closed in the default model.

2358. MAR09796
   ximenic acid [lysosome] => ximenic acid [cytosol]

2359. MAR00347
   ATP [cytosol] + H2O [cytosol] + ximenic acid [cytosol] => ADP [cytosol] + H+ [cytosol] + Pi [cytosol] + ximenic acid [extracellular]
   Genes: ABCA1 Closed in the default model.

2360. MAR00344
   ximenic acid [extracellular] => ximenic acid [cytosol]
   Genes: SLC27A6 or FABP3 or SLC27A1 or CD36 or SLC27A3 or FABP2 or FABP1 or FABP7 or FABP5 or SLC27A4 or FABP6 or FABP4 or FABP12 or FABP9

2361. MAR00731
   ceramide pool [cytosol] => ceramide pool [Golgi apparatus]
   Genes: CERT1

2362. MAR00732
   CoA [cytosol] <=> CoA [Golgi apparatus]

2363. MAR00918
   UDP-galactose [cytosol] + UMP [Golgi apparatus] <=> UDP-galactose [Golgi apparatus] + UMP [cytosol]
   Genes: SLC35A3 or SLC35D2 or SLC35B4 or SLC35D2-HSD17B3

2364. MAR07715
   UMP [cytosol] <=> UMP [lysosome]

2365. MAR07204
   UDP-glucuronate [cytosol] + UMP [Golgi apparatus] <=> UDP-glucuronate [Golgi apparatus] + UMP [cytosol]

2366. MAR07433
   UDP-N-acetyl-D-galactosamine [cytosol] + UMP [Golgi apparatus] <=> UDP-N-acetyl-D-galactosamine [Golgi apparatus] + UMP [cytosol]
   Genes: SLC35A2

2367. MAR07434
   UDP-N-acetylglucosamine [cytosol] + UMP [Golgi apparatus] <=> UDP-N-acetylglucosamine [Golgi apparatus] + UMP [cytosol]
   Genes: SLC35D2 or SLC35D2-HSD17B3

2368. MAR04879
   UDP-glucose [cytosol] + UMP [endoplasmic reticulum] <=> UDP-glucose [endoplasmic reticulum] + UMP [cytosol]
   Evidence: PMID 9759482

2369. MAR04880
   UDP-glucuronate [cytosol] + UMP [endoplasmic reticulum] <=> UDP-glucuronate [endoplasmic reticulum] + UMP [cytosol]
   Genes: SLC35D1
   Evidence: PMID 9759482

2370. MAR08859
   UMP [cytosol] => UMP [endoplasmic reticulum] Closed in the default model.

2371. MAR04881
   UDP-N-acetylglucosamine [cytosol] + UMP [endoplasmic reticulum] => UDP-N-acetylglucosamine [endoplasmic reticulum] + UMP [cytosol]
   Genes: SLC35D2 or SLC35D2-HSD17B3
   Evidence: PMID 12759756, 17466261, 9759482

2372. MAR06385
   UDP-galactose [cytosol] + UMP [endoplasmic reticulum] => UDP-galactose [endoplasmic reticulum] + UMP [cytosol]
   Genes: SLC35A2
   Evidence: PMID 12759756

2373. MAR04892
   H2O [cytosol] <=> H2O [Golgi apparatus]

2374. MAR04955
   disialyl-T antigen [Golgi apparatus] => disialyl-T antigen [cytosol] Closed in the default model.

2375. MAR07173
   disialyl-T antigen [cytosol] => disialyl-T antigen [extracellular] Closed in the default model.

2376. MAR07201
   Xyl-L-Ser-[protein] [endoplasmic reticulum] => Xyl-L-Ser-[protein] [Golgi apparatus]

2377. MAR07431
   [protein]-L-serine [cytosol] => [protein]-L-serine [Golgi apparatus] Closed in the default model.

2378. MAR07437
   sialyl-Tn antigen [Golgi apparatus] => sialyl-Tn antigen [cytosol] Closed in the default model.

2379. MAR07184
   sialyl-Tn antigen [cytosol] => sialyl-Tn antigen [extracellular] Closed in the default model.

2380. MAR07693
   CMP [Golgi apparatus] + CMP-N-acetylneuraminate [cytosol] <=> CMP [cytosol] + CMP-N-acetylneuraminate [Golgi apparatus]
   Genes: SLC35A1

2381. MAR07740
   PAPS [cytosol] <=> PAPS [Golgi apparatus]
   Genes: SLC35B2

2382. MAR07743
   GDP [cytosol] + H+ [cytosol] <=> GDP [Golgi apparatus] + H+ [Golgi apparatus]
   Genes: KPNA6 or XPO7 or XPO6

2383. MAR07793
   H+ [cytosol] <=> H+ [Golgi apparatus]

2384. MAR08084
   cGMP [cytosol] => cGMP [Golgi apparatus] Closed in the default model.

2385. MAR08086
   cAMP [cytosol] => cAMP [Golgi apparatus] Closed in the default model.

2386. MAR08153
   gal-glcnac-gal-globoside [cytosol] <=> gal-glcnac-gal-globoside [Golgi apparatus]

2387. MAR08157
   sialyl(1,3)-sialyl(2,6)-galactosylgloboside [cytosol] <=> sialyl(1,3)-sialyl(2,6)-galactosylgloboside [Golgi apparatus]

2388. MAR08160
   sialyl(2,3)-sialyl(2,6)-galactosylgloboside [cytosol] <=> sialyl(2,3)-sialyl(2,6)-galactosylgloboside [Golgi apparatus]

2389. MAR08163
   disialylgalactosylgloboside [cytosol] <=> disialylgalactosylgloboside [Golgi apparatus]

2390. MAR08195
   beta-GalNAc-globoside [cytosol] <=> beta-GalNAc-globoside [Golgi apparatus]

2391. MAR08199
   alpha-GalNAc-globoside [cytosol] <=> alpha-GalNAc-globoside [Golgi apparatus]

2392. MAR08205
   D-galactosyl-N-acylsphingosine [cytosol] <=> D-galactosyl-N-acylsphingosine [Golgi apparatus]

2393. MAR08207
   sulfatide galactocerebroside [cytosol] <=> sulfatide galactocerebroside [Golgi apparatus]

2394. MAR08213
   digalactosylceramidesulfate [cytosol] => digalactosylceramidesulfate [Golgi apparatus] Closed in the default model.

2395. MAR08215
   digalactosylceramide [cytosol] => digalactosylceramide [Golgi apparatus] Closed in the default model.

2396. MAR08222
   fucosyl-galactosylgloboside [cytosol] => fucosyl-galactosylgloboside [Golgi apparatus] Closed in the default model.

2397. MAR08230
   9-O-acetylated-GD3 [cytosol] <=> 9-O-acetylated-GD3 [Golgi apparatus]

2398. MAR08232
   9-O-acetylated-GT3 [cytosol] <=> 9-O-acetylated-GT3 [Golgi apparatus]

2399. MAR08241
   SM pool [cytosol] <=> SM pool [Golgi apparatus]

2400. Vesicle Transport of Sphingomyelin from Golgi to Extracellular (MAR12084)
   SM pool [Golgi apparatus] => SM pool [extracellular] Closed in the default model.

2401. Endocytosis of Sphingomyelin (MAR12085)
   ATP [lysosome] + H2O [lysosome] + SM pool [extracellular] => ADP [lysosome] + H+ [lysosome] + Pi [lysosome] + SM pool [lysosome] Closed in the default model.

2402. MAR08252
   galgalgalthcrm heparan sulfate [cytosol] <=> galgalgalthcrm heparan sulfate [Golgi apparatus]

2403. MAR08265
   fucacgalfucgalacglcgalgluside heparan sulfate [cytosol] => fucacgalfucgalacglcgalgluside heparan sulfate [Golgi apparatus] Closed in the default model.

2404. MAR08269
   fucgalfucgalacglcgalgluside heparan sulfate [cytosol] => fucgalfucgalacglcgalgluside heparan sulfate [Golgi apparatus] Closed in the default model.

2405. MAR08272
   glycolipid [cytosol] => glycolipid [Golgi apparatus] Closed in the default model.

2406. MAR08282
   galfuc12gal14acglcgalgluside heparan sulfate [cytosol] => galfuc12gal14acglcgalgluside heparan sulfate [Golgi apparatus] Closed in the default model.

2407. MAR08289
   type III A glycolipid [cytosol] <=> type III A glycolipid [Golgi apparatus]